One subsystem of Gut microbiome atlas model msp_0032, a genome-scale metabolic model of Alistipes onderdonkii (metagenomic species pangenome msp_0032): 16 reactions.
The model file names no subsystems; reactions are grouped by the subsystem or pathway that their identifiers have in BiGG, VMH, KEGG or MetaCyc, so a group may be only a fragment of its pathway.

- ATP + PRPP → PPi + Phosphoribosyl-ATP in the cytosol. 1-(5-Phospho-D-ribosyl)-ATP:pyrophosphate phosphoribosyl-transferase (EC 2.4.2.17), no gene assigned.
- H2O + Phosphoribosyl-ATP → PPi + Phosphoribosyl-AMP in the cytosol. Phosphoribosyl-ATP pyrophosphohydrolase (EC 3.6.1.31), no gene assigned.
- H2O + Phosphoribosyl-AMP ⇌ phosphoribosylformiminoaicar-phosphate in the cytosol. 1-(5-phospho-D-ribosyl)-AMP 1,6-hydrolase (EC 3.5.4.19), no gene assigned.
- phosphoribosylformiminoaicar-phosphate ⇌ phosphoribulosylformimino-AICAR-phosphate in the cytosol. N-(5'-Phospho-D-ribosylformimino)-5-amino-1- (EC 5.3.1.16), no gene assigned.
- L-Glutamine + phosphoribulosylformimino-AICAR-phosphate → L-Glutamate + H+ + D-erythro-imidazol-glycerol-phosphate + AICAR in the cytosol. Imidazole-glycerol-3-phosphate synthase (EC 2.4.2.-, 4.1.3.-, 4.3.2.10), no gene assigned.
- L-Glutamate + 5-Formiminotetrahydrofolate ⇌ Tetrahydrofolate + N-Formimino-L-glutamate in the cytosol. 5-Formiminotetrahydrofolate:L-glutamate N-formiminotransferase (EC 2.1.2.5), no gene assigned.
- 2-Oxoglutarate + L-histidinol-phosphate ⇌ L-Glutamate + imidazole acetol-phosphate in the cytosol. 5-Amino-2-oxopentanoate:2-oxoglutarate aminotransferase (EC 2.6.1.9), no gene assigned.
- D-erythro-imidazol-glycerol-phosphate → H2O + imidazole acetol-phosphate in the cytosol. D-erythro-1-(Imidazol-4-yl)glycerol 3-phosphate hydro-lyase (EC 4.2.1.19), no gene assigned.
- H2O + 4-Imidazolone-5-propanoate → N-Formimino-L-glutamate in the cytosol. 4-imidazolone-5-propanoate amidohydrolase (EC 3.5.2.7), no gene assigned.
- 4-Imidazolone-5-propanoate → H2O + Urocanate in the cytosol. 4,5-Dihydro-4-oxo-5-imidazolepropanoate hydro-lyase (EC 4.2.1.49), no gene assigned.
- L-Histidine ⇌ NH3 + Urocanate in the cytosol. L-Histidine ammonia-lyase (EC 4.3.1.3), no gene assigned.
- H2O + L-histidinol-phosphate → Phosphate + H+ + L-Histidinol in the cytosol. L-Histidinol-phosphate phosphohydrolase (EC 3.1.3.15), no gene assigned.
- H2O + NAD + Imidazole acetaldehyde → NADH + 2 H+ + 4-Imidazoleacetate in the cytosol. Imidazole acetaldehyde:NAD+ oxidoreductase (EC 1.2.1.3), no gene assigned.
- ATP + beta-Alanine + L-Histidine → PPi + AMP + Carnosine in the cytosol. L-Histidine:beta-alanine ligase (AMP-forming) (EC 6.3.2.11), no gene assigned.
- H2O + Carnosine ⇌ beta-Alanine + L-Histidine in the cytosol. Nalpha-(beta-alanyl)-L-histidine hydrolase (EC 3.4.13.3, 3.4.13.20), no gene assigned.
- ATP + beta-Alanine + 1-Methylhistidine → PPi + AMP + Anserine in the cytosol. N(pai)-Methyl-L-histidine:beta-alanine ligase (AMP-forming) (EC 3.4.13.20, 6.3.2.11), no gene assigned.

Subsystem: Histidine metabolism